One subsystem of SRR9206453.asm1 (Gibbons-Lab/2021_microbiome_course_data), a genome-scale metabolic model of an organism or community that the file does not name: 3 reactions and 3 genes.
The model file names no subsystems; reactions are grouped by the subsystem or pathway that their identifiers have in BiGG, VMH, KEGG or MetaCyc, so a group may be only a fragment of its pathway.

- Calcium [cytosol] + Sodium [extracellular space] <-> Calcium [extracellular space] + Sodium [cytosol]. CAt6, encoded by k141_0_25.
- Beta D-Galactose [extracellular space] + H+ [extracellular space] -> Beta D-Galactose [cytosol] + H+ [cytosol]. GALt2_3, no gene assigned.
- H+ [extracellular space] + Sodium [extracellular space] -> H+ [cytosol] + Sodium [cytosol]. NAt6, encoded by k141_33_26 or k141_48_14.

Genes: k141_0_25, k141_33_26, k141_48_14

Subsystem: Secondary transporters